Glycine, serine and threonine metabolism in Saccharomyces cerevisiae S288C
Subsystem of Model Exported from COBRA Toolbox (hongzhonglu/yeast_GEM_multi_omics_analysis), a genome-scale metabolic model of Saccharomyces cerevisiae S288C. It holds 25 reactions and 21 genes.

1. aspartate kinase
   ATP + L-aspartate -> 4-phospho-L-aspartate + ADP  (cytoplasm)
   Genes: HOM3 [YER052C]

2. aspartate-semialdehyde dehydrogenase
   4-phospho-L-aspartate + H+ + NADPH -> L-aspartate 4-semialdehyde + NADP(+) + phosphate  (cytoplasm)
   Genes: HOM2 [YDR158W]

3. homoserine dehydrogenase (NADH)
   H+ + L-aspartate 4-semialdehyde + NADH -> L-homoserine + NAD  (cytoplasm)
   Genes: HOM6 [YJR139C]

4. homoserine kinase
   ATP + L-homoserine -> ADP + H+ + O-phospho-L-homoserine  (cytoplasm)
   Genes: THR1 [YHR025W]

5. threonine synthase
   H2O + O-phospho-L-homoserine -> L-threonine + phosphate  (cytoplasm)
   Genes: THR4 [YCR053W]

6. threonine aldolase
   L-threonine -> acetaldehyde + L-glycine  (cytoplasm)
   Genes: GLY1 [YEL046C]

7. glycine hydroxymethyltransferase
   L-serine + THF <-> 5,10-methylenetetrahydrofolate + H2O + L-glycine  (cytoplasm)
   Genes: SHM2 [YLR058C]
   Note: alternative MetaNetX ID MNXR124474 (PR #220)

8. homoserine dehydrogenase (NADP)
   H+ + L-aspartate 4-semialdehyde + NADPH -> L-homoserine + NADP(+)  (cytoplasm)
   Genes: HOM6 [YJR139C]

9. L-allo-threonine dehydrogenase
   L-allothreonine + NADP(+) <-> H+ + L-2-amino-3-oxobutanoate + NADPH  (cytoplasm)
   Genes: ORA1 [YMR226C]

10. glycine C-acetyltransferase
   CoA + L-2-amino-3-oxobutanoate -> acetyl-CoA + L-glycine  (cytoplasm)

11. L-2-amino-3-oxobutanoate decarboxylation (spontaneous)
   H+ + L-2-amino-3-oxobutanoate -> aminoacetone + CO2  (cytoplasm)

12. Aminoacetone:oxygen oxidoreductase(deaminating)(flavin-containing)
   aminoacetone + H2O + oxygen -> ammonium + hydrogen peroxide + methylglyoxal  (cytoplasm)

13. L-serine dehydrogenase
   L-serine + NADP(+) -> H+ + L-alpha-formylglycine + NADPH  (cytoplasm)
   Genes: ORA1 [YMR226C]

14. glycine hydroxymethyltransferase
   L-serine + THF <-> 5,10-methylenetetrahydrofolate + H2O + L-glycine  (cytoplasm)
   Genes: SHM1 [YBR263W]
   Note: alternative MetaNetX ID MNXR124474 (PR #220)

15. glycine cleavage system
   L-glycine + NAD + THF -> 5,10-methylenetetrahydrofolate + ammonium + CO2 + NADH  (cytoplasm)
   Genes: GCV3 [YAL044C] and GCV1 [YDR019C] and LPD1 [YFL018C] and GCV2 [YMR189W]

16. glycine-cleavage complex (lipoamide)
   dihydrolipoamide + NAD -> H+ + lipoamide + NADH  (cytoplasm)
   Genes: (GCV3 [YAL044C] and GCV1 [YDR019C] and LPD1 [YFL018C] and GCV2 [YMR189W]) or (KGD2 [YDR148C] and LPD1 [YFL018C] and KGD1 [YIL125W])

17. L-allo-threonine aldolase
   L-allothreonine -> acetaldehyde + L-glycine  (cytoplasm)
   Genes: GLY1 [YEL046C]

18. phosphoglycerate dehydrogenase
   3-phosphonato-D-glycerate(3-) + NAD -> 3-phospho-hydroxypyruvate + H+ + NADH  (cytoplasm)
   Genes: SER3 [YER081W] or SER33 [YIL074C]

19. phosphoserine transaminase
   3-phospho-hydroxypyruvate + L-glutamate -> 2-oxoglutarate + 3-phospho-serine  (cytoplasm)
   Genes: SER1 [YOR184W]

20. phosphoglycerate dehydrogenase
   NAD + 2-hydroxyglutarate <-> 2-oxoglutarate + H+ + NADH  (cytoplasm)
   Genes: SER33 [YIL074C] or SER3 [YER081W]
   Note: metabolites observed in metabolomics data (PR #156)

21. phosphoserine phosphatase (L-serine)
   3-phospho-serine + H2O -> L-serine + phosphate  (cytoplasm)
   Genes: SER2 [YGR208W]

22. cystathionine beta-synthase
   L-homocysteine + L-serine -> H2O + L-cystathionine  (cytoplasm)
   Genes: CYS4 [YGR155W]

23. acid phosphatase / phosphotransferase
   H2O + O-phospho-L-threonine -> L-threonine + phosphate  (cytoplasm)

24. D-O-Phosphoserine phosphohydrolase
   H2O + O-phosphonatooxy-D-serine(2-) <-> phosphate + D-Serine  (cytoplasm)

25. D-serine ammonia-lyase
   D-Serine -> ammonium + pyruvate  (cytoplasm)
   Genes: DSD1 [YGL196W]
   Note: added after new annotation (PR #142) | rxnDirection curated (PR #227)